# Cardiolipin Biosynthesis CL(i-14:0/16:0/i-17:0/21:0) (PW321426)

Organism: Mus musculus
Category: Metabolic
Propagated by homology from PW237564

## Summary
Cardiolipin (CL) is an important component of the inner mitochondrial membrane where it constitutes about 20% of the total lipid composition. It is essential for the optimal function of numerous enzymes that are involved in mitochondrial energy metabolism (Wikipedia). Cardiolipin biosynthesis occurs mainly in the mitochondria, but there also exists an alternative synthesis route for CDP-diacylglycerol that takes place in the endoplasmic reticulum. This second route may supplement this pathway. All membrane-localized enzymes are coloured dark green in the image. First, dihydroxyacetone phosphate (or glycerone phosphate) from glycolysis is used by the cytosolic enzyme glycerol-3-phosphate dehydrogenase [NAD(+)] to synthesize sn-glycerol 3-phosphate. Second, the mitochondrial outer membrane enzyme glycerol-3-phosphate acyltransferase esterifies an acyl-group to the sn-1 position of sn-glycerol 3-phosphate to form 1-acyl-sn-glycerol 3-phosphate (lysophosphatidic acid or LPA). Third, the enzyme 1-acyl-sn-glycerol-3-phosphate acyltransferase converts LPA into phosphatidic acid (PA or 1,2-diacyl-sn-glycerol 3-phosphate) by esterifying an acyl-group to the sn-2 position of the glycerol backbone. PA is then transferred to the inner mitochondrial membrane to continue cardiolipin synthesis. Fourth, magnesium-dependent phosphatidate cytidylyltransferase catalyzes the conversion of PA into CDP-diacylglycerol. Fifth, CDP-diacylglycerol--glycerol-3-phosphate 3-phosphatidyltransferase synthesizes phosphatidylglycerophosphate (PGP). Sixth, phosphatidylglycerophosphatase and protein-tyrosine phosphatase dephosphorylates PGP to form phosphatidylglycerol (PG). Last, cardiolipin synthase catalyzes the synthesis of cardiolipin by transferring a phosphatidyl group from a second CDP-diacylglycerol to PG. It requires a divalent metal cation cofactor.

## Reactions among these elements
1. Dihydroxyacetone phosphate + NADH => Glycerol 3-phosphate + NAD; enzyme: Glycerol-3-phosphate dehydrogenase [NAD(+)], cytoplasmic (Gpd1)
2. Isotetradecanoyl-CoA + Glycerol 3-phosphate => Coenzyme A + LysoPA(i-14:0/0:0); enzyme: Glycerol-3-phosphate acyltransferase

## Proteins
Glycerol-3-phosphate dehydrogenase [NAD(+)], cytoplasmic (Gpd1, P13707); Glycerol-3-phosphate dehydrogenase [NAD(+)], cytoplasmic (Gpd1, Q5DTS5); 1-Acyl-sn-glycerol-3-phosphate acyltransferase epsilon (Agpat5, Q9D1E8); 1-acyl-sn-glycerol-3-phosphate acyltransferase epsilon (Agpat5, Q8CGN6); Phosphatidate cytidylyltransferase 2 (Cds2, Q99L43); Phosphatidate cytidylyltransferase 2 (Cds2, Q6NSU1); CDP-diacylglycerol--glycerol-3-phosphate 3-phosphatidyltransferase, mitochondrial (Pgs1, Q8BHF7); CDP-diacylglycerol--glycerol-3-phosphate 3-phosphatidyltransferase, mitochondrial (Pgs1, Q8R4R7); Phosphatidylglycerophosphatase and protein-tyrosine phosphatase 1 (Ptpmt1, Q66GT5); Phosphatidylglycerophosphatase and protein-tyrosine phosphatase 1 (Ptpmt1, Q9D622); Glycerol-3-phosphate acyltransferase; Cardiolipin synthase

## Genes in the diagram
Gpam, Crls1

## Metabolites
Coenzyme A; Cytidine monophosphate; Cytidine triphosphate; Dihydroxyacetone phosphate; Glycerol 3-phosphate; Hydrogen Ion; Isotetradecanoyl-CoA; LysoPA(i-14:0/0:0); NAD; NADH; PG(16:0/16:0); Phosphate; Pyrophosphate; Water